# Cardiolipin Biosynthesis CL(i-13:0/15:0/a-15:0/18:2(9Z,11Z)) (SMP0232776)

Organism: Homo sapiens
Category: Metabolite Pathway / Metabolic

## Summary
Cardiolipin (CL) is an important component of the inner mitochondrial membrane where it constitutes about 20% of the total lipid composition. It is essential for the optimal function of numerous enzymes that are involved in mitochondrial energy metabolism (Wikipedia). Cardiolipin biosynthesis occurs mainly in the mitochondria, but there also exists an alternative synthesis route for CDP-diacylglycerol that takes place in the endoplasmic reticulum. This second route may supplement this pathway. All membrane-localized enzymes are coloured dark green in the image. First, dihydroxyacetone phosphate (or glycerone phosphate) from glycolysis is used by the cytosolic enzyme glycerol-3-phosphate dehydrogenase [NAD(+)] to synthesize sn-glycerol 3-phosphate. Second, the mitochondrial outer membrane enzyme glycerol-3-phosphate acyltransferase esterifies an acyl-group to the sn-1 position of sn-glycerol 3-phosphate to form 1-acyl-sn-glycerol 3-phosphate (lysophosphatidic acid or LPA). Third, the enzyme 1-acyl-sn-glycerol-3-phosphate acyltransferase converts LPA into phosphatidic acid (PA or 1,2-diacyl-sn-glycerol 3-phosphate) by esterifying an acyl-group to the sn-2 position of the glycerol backbone. PA is then transferred to the inner mitochondrial membrane to continue cardiolipin synthesis. Fourth, magnesium-dependent phosphatidate cytidylyltransferase catalyzes the conversion of PA into CDP-diacylglycerol. Fifth, CDP-diacylglycerol--glycerol-3-phosphate 3-phosphatidyltransferase synthesizes phosphatidylglycerophosphate (PGP). Sixth, phosphatidylglycerophosphatase and protein-tyrosine phosphatase dephosphorylates PGP to form phosphatidylglycerol (PG). Last, cardiolipin synthase catalyzes the synthesis of cardiolipin by transferring a phosphatidyl group from a second CDP-diacylglycerol to PG. It requires a divalent metal cation cofactor.

## Proteins
Glycerol-3-phosphate dehydrogenase [NAD(+)], cytoplasmic (GPD1, P21695); 1-Acyl-sn-glycerol-3-phosphate acyltransferase epsilon (AGPAT5, Q9NUQ2); Phosphatidate cytidylyltransferase 2 (CDS2, O95674); CDP-diacylglycerol--glycerol-3-phosphate 3-phosphatidyltransferase, mitochondrial (PGS1, Q32NB8); Phosphatidylglycerophosphatase and protein-tyrosine phosphatase 1 (PTPMT1, Q8WUK0); Cardiolipin synthase (CRLS1, Q9UJA2); Glycerol-3-phosphate acyltransferase

## Genes in the diagram
GPAM

## Metabolites
CDP-DG(a-15:0/18:2(9Z,11Z)); Coenzyme A; Cytidine monophosphate; Cytidine triphosphate; Dihydroxyacetone phosphate; Glycerol 3-phosphate; Hydrogen Ion; Isotridecanoyl-CoA; LysoPA(i-13:0/0:0); NAD; NADH; Pentadecanoyl-CoA; PG(16:0/16:0); Phosphate; Pyrophosphate; Water

## Reactions among these elements
1. Dihydroxyacetone phosphate + NADH => Glycerol 3-phosphate + NAD; enzyme: Glycerol-3-phosphate dehydrogenase [NAD(+)], cytoplasmic (GPD1)
2. Isotridecanoyl-CoA + Glycerol 3-phosphate => Coenzyme A + LysoPA(i-13:0/0:0); enzyme: Glycerol-3-phosphate acyltransferase (GPAM)

## References
PMID 16678169, PMID 21173190, PMID 22409430, PMID 16460752, PMID 24549054, PMID 7772607, PMID 14702039, PMID 17974005